One subsystem of EMBL GEMs Rubrobacter xylanophilus DSM 9941, a genome-scale metabolic model of Rubrobacter xylanophilus DSM 9941: 12 reactions and 10 genes.
The model file names no subsystems; reactions are grouped by the subsystem or pathway that their identifiers have in BiGG, VMH, KEGG or MetaCyc, so a group may be only a fragment of its pathway.

- 2-Dehydro-3-deoxy-D-gluconate 6-phosphate -> Glyceraldehyde 3-phosphate + Pyruvate in the cytosol. 2-dehydro-3-deoxy-phosphogluconate aldolase (EC 4.1.2.55), encoded by WP_011563078.1.
- Glyceraldehyde 3-phosphate + Sedoheptulose 7-phosphate <-> D-Erythrose 4-phosphate + D-Fructose 6-phosphate in the cytosol. Transaldolase (EC 2.2.1.2), encoded by WP_011563047.1.
- D-Erythrose 4-phosphate + D-Xylulose 5-phosphate <-> D-Fructose 6-phosphate + Glyceraldehyde 3-phosphate in the cytosol. Transketolase (EC 2.2.1.1), encoded by WP_011563048.1.
- Alpha-D-Ribose 5-phosphate + D-Xylulose 5-phosphate <-> Glyceraldehyde 3-phosphate + Sedoheptulose 7-phosphate in the cytosol. Transketolase (EC 2.2.1.1), encoded by WP_011563048.1.
- ATP + Sedoheptulose 7-phosphate -> ADP + H+ + Sedoheptulose 1,7-bisphosphate in the cytosol. Phosphofructokinase (s7p) (EC 2.7.1.11), encoded by WP_049761381.1.
- H2O + Sedoheptulose 1,7-bisphosphate -> Phosphate + Sedoheptulose 7-phosphate in the cytosol. Sedoheptulose-bisphosphatase (EC 3.1.3.37), encoded by WP_083759983.1.
- Nicotinamide adenine dinucleotide phosphate + Beta D glucose 6 phosphate -> 6-phospho-D-glucono-1,5-lactone + H+ + Nicotinamide adenine dinucleotide phosphate - reduced in the cytosol. Beta-D-Glucose-6-phosphate NADP+ 1-oxoreductase (EC 1.1.1.49), encoded by WP_011563050.1.
- D-Glucose 6-phosphate + Nicotinamide adenine dinucleotide phosphate <-> 6-phospho-D-glucono-1,5-lactone + H+ + Nicotinamide adenine dinucleotide phosphate - reduced in the cytosol. Glucose 6-phosphate dehydrogenase (EC 1.1.1.49), encoded by WP_011563050.1.
- 6-phospho-D-glucono-1,5-lactone + H2O -> 6-Phospho-D-gluconate + H+ in the cytosol. 6-phosphogluconolactonase (EC 3.1.1.31), encoded by WP_011563052.1.
- 6-Phospho-D-gluconate + Nicotinamide adenine dinucleotide phosphate -> CO2 + Nicotinamide adenine dinucleotide phosphate - reduced + D-Ribulose 5-phosphate in the cytosol. Phosphogluconate dehydrogenase (EC 1.1.1.44), encoded by WP_011563049.1.
- D-Ribulose 5-phosphate <-> D-Xylulose 5-phosphate in the cytosol. Ribulose 5-phosphate 3-epimerase (EC 5.1.3.1), encoded by WP_011564343.1.
- Alpha-D-Ribose 5-phosphate <-> D-Ribulose 5-phosphate in the cytosol. Ribose-5-phosphate isomerase (EC 5.3.1.6), encoded by WP_041328675.1.

Genes: WP_011563078.1, WP_011563050.1, WP_011563049.1, WP_049761381.1, WP_011563052.1, WP_011564343.1, WP_041328675.1, WP_083759983.1, WP_011563047.1, WP_011563048.1

Subsystem: Pentose phosphate pathway